Ylipolytica (BioSystemsUM/merlinv4_paper): genome-scale metabolic model of Yarrowia lipolytica CLIB122
File Ylipolytica.xml in the GitHub repository BioSystemsUM/merlinv4_paper.

The model has 1343 reactions, 1117 metabolites and 646 genes. Metabolites by compartment: cytoplasm 601, mitochondrion 212, extracellular 126, peroxisome 107, nucleus 31, Golgi 16, endoplasmic_reticulum 14, vacuole 10.

Subsystems (reactions, genes):
- Exchange: 122, 8
- Transport Extracellular: 113, 57
- Transport Mitochondrial: 98, 11
- Nucleotide Salvage Pathway: 74, 22
- Fatty Acid Biosynthesis: 64, 16
- Tyrosine Tryptophan and Phenylalanine Metabolism: 55, 37
- Purine and Pyrimidine Biosynthesis: 52, 35
- Fatty Acid Degradation: 42, 12
- Transport Peroxisomal: 41, 6
- Arginine and Proline Metabolism: 36, 29
- Phospholipid Biosynthesis: 35, 25
- Reactions with no subsystem: 32, 0
- Sphingolipid Metabolism: 30, 9
- Folate Metabolism: 29, 16
- Sterol Biosynthesis: 29, 22
- Valine Leucine and Isoleucine Metabolism: 25, 13
- Dicarboxylic acid degradation: 24, 0
- Transport Nuclear: 23, 0
- GlycolysisGluconeogenesis: 23, 19
- Glycine and Serine Metabolism: 20, 16
- Threonine and Lysine Metabolism: 19, 16
- NAD Biosynthesis: 19, 8
- Oxidative Phosphorylation: 17, 46
- Alternate Carbon Metabolism: 16, 21
- Methionine Metabolism: 16, 13
- Histidine Metabolism: 16, 16
- Alanine and Aspartate Metabolism: 15, 13
- Pantothenate and CoA Biosynthesis: 15, 10
- Glutamate metabolism: 14, 17
- Citric Acid Cycle: 14, 18
- Thiamine Metabolism: 14, 10
- Pentose Phosphate Pathway: 13, 12
- Riboflavin Metabolism: 12, 12
- Other Amino Acid Metabolism: 11, 12
- Glycerolipid Metabolism: 11, 18
- Transport Endoplasmic Reticular: 10, 0
- Quinone Biosynthesis: 10, 16
- Galactose metabolism: 10, 5
- Porphyrin and Chlorophyll Metabolism: 9, 9
- Cysteine Metabolism: 9, 9
- Pyridoxine Metabolism: 9, 3
- Alkane catabolism: 9, 8
- Pyruvate Metabolism: 8, 7
- Transport Vacuolar: 7, 0
- Glutamine Metabolism: 7, 8
- Glycoprotein Metabolism: 7, 7
- Anaplerotic reactions: 6, 7
- Fructose and Mannose Metabolism: 5, 7
- Transport Golgi Apparatus: 4, 0
- Branched chain amino acid degradation: 4, 6
- Nitrogen Metabolism: 3, 3
- Arabinose Metabolism: 3, 3
- Xylose Metabolism: 3, 3
- Dicarboxylic acid biosynthesis (C10DCA): 3, 7
- Dicarboxylic acid biosynthesis (C12DCA): 3, 8
- Dicarboxylic acid biosynthesis (C16DCA): 3, 7
- Transport, Extracellular: 3, 0
- Transport, Peroxisomal: 3, 0
- Starch Metabolism: 2, 1
- biomass: 2, 0
- Asparagine metabolism: 2, 2
- Methane Metabolism: 2, 8
- Aminosugar Metabolism: 1, 1
- Glucosamine Metabolism: 1, 1
- Mannitol Metabolism: 1, 0
- Exchange and demand reactions: 1, 0
- Transport peroxisomal: 1, 0
- Dicarboxylic acid degradation (C10DCA): 1, 0
- Dicarboxylic acid degradation (C12DCA): 1, 0
- Dicarboxylic acid degradation (C16DCA): 1, 0

Biomass reaction biomass yarrowia carbon limiting: 0.281481 1 3 beta D Glucan + 23.09 H2O + 0.0296749 L_Aspartate + 23.09 ATP + 0.0482 AMP + 0.002047 Trehalose + 0.038228 L_Glutamate + 0.0192388 L_Arginine + 0.038228 L_Glutamine + 0.0978467 L_Alanine + 0.0922043 Glycine + 0.00691714 L_Methionine + 0.0336301 L_Proline + 0.0296749 L_Asparagine + 0.0368 CMP + 0.000586502 L_Cysteine + 0.00138578 dAMP + 0.00143552 dCMP + 0.00127005 dGMP + 0.00142452 dTMP + 0.0352507 Ergosterol + 0.259113 Chitin monomer + 0.0593 GMP + 0.00837799 L_Histidine + 0.0144342 L_Isoleucine + 0.0310067 L_Leucine + 0.0430829 L_Lysine + 0.07037 Mannan + 5.77476e-05 Phosphatidate yeast specific + 0.000346485 Phosphatidylcholine yeast specific + 0.000236765 phosphatidylethanolamine yeast specific + 0.0127395 L_Phenylalanine + 3.46485e-05 phosphatidylserine yeast specific + 7.50719e-05 phosphatidyl 1D myo inositol yeast specific + 0.0472168 L_Serine + 0.02 Sulfate + 0.0340926 L_Threonine + 0.000234034 triglyceride yeast specific + 0.000324783 L_Tryptophan + 0.0063004 L_Tyrosine + 0.0397 UMP + 0.0280692 L_Valine + 0.00302929 zymosterol => 23.09 H + 23.09 Phosphate + 23.09 ADP

Biomass reaction biomass yarrowia nitrogen limiting: 0.257114 1 3 beta D Glucan + 20.31 H2O + 0.0262877 L_Aspartate + 20.31 ATP + 0.00143204 AMP + 0.0018698 Trehalose + 0.0321922 L_Glutamate + 0.0180653 L_Arginine + 0.0321922 L_Glutamine + 0.09496 L_Alanine + 0.0826186 Glycine + 0.00285954 L_Methionine + 0.0286881 L_Proline + 0.0262877 L_Asparagine + 0.00147812 CMP + 0.000519556 L_Cysteine + 0.0165139 dAMP + 0.0171067 dCMP + 0.0151347 dGMP + 0.0169755 dTMP + 0.0606508 Ergosterol + 0.236682 Chitin monomer + 0.00131524 GMP + 0.00703108 L_Histidine + 0.0137338 L_Isoleucine + 0.0288883 L_Leucine + 0.0315278 L_Lysine + 0.0642783 Mannan + 8.46894e-05 Phosphatidate yeast specific + 0.000577881 Phosphatidylcholine yeast specific + 0.000577881 phosphatidylethanolamine yeast specific + 0.0120134 L_Phenylalanine + 0.000109598 phosphatidylserine yeast specific + 0.00012554 phosphatidyl 1D myo inositol yeast specific + 0.0467481 L_Serine + 0.02 Sulfate + 0.0317907 L_Threonine + 0.000389106 triglyceride yeast specific + 0.000287711 L_Tryptophan + 0.00623786 L_Tyrosine + 0.0015337 UMP + 0.0259463 L_Valine + 0.00348438 zymosterol => 20.31 H + 20.31 Phosphate + 20.31 ADP